A KEGG organism pathway
Organism: Ralstonia pickettii 12J (Prokaryotes > Bacteria > Betaproteobacteria > Ralstonia)
Projected from a reference pathway through KEGG orthologs, so not all of it need apply to this organism.

Interactions and regulation (reference wiring, genes placed by orthology)
Rpic_0884 [iscS]/Rpic_2002 [iscS] activates Rpic_2431 [TST].
Rpic_0884 [iscS]/Rpic_2002 [iscS] activates Rpic_0756 [tusA].
Rpic_1206 [moaD] binds Rpic_0207 [moeB].
Rpic_1206 [moaD] activates Rpic_1207 [MOCS2B].
Rpic_0884 [iscS]/Rpic_2002 [iscS] activates Rpic_0207 [moeB].

Genes
Rpic_0884: cysteine desulfurase IscS [K04487; EC 2.8.1.7]
Rpic_2002: aminotransferase class V [K04487; EC 2.8.1.7]
Rpic_2431: Rhodanese domain protein [K01011; EC 2.8.1.1, 2.8.1.2]
Rpic_0756: SirA family protein [K04085; EC 2.8.1.-]
Rpic_2967: tRNA (5-methylaminomethyl-2-thiouridylate)-methyltransferase [K00566; EC 2.8.1.13]
Rpic_1207: molybdopterin biosynthesis MoaE protein [K03635; EC 2.8.1.12]
Rpic_0904: molybdenum cofactor biosynthesis protein A [K03639; EC 4.1.99.22]
Rpic_1206: molybdopterin converting factor, subunit 1 [K03636]
Rpic_0207: UBA/THIF-type NAD/FAD binding protein [K21029; EC 2.7.7.80]
Rpic_0481: molybdenum cofactor biosynthesis protein C [K03637; EC 4.6.1.17]
Rpic_0814: molybdenum cofactor synthesis domain protein [K03831; EC 2.7.7.75]
Rpic_3644: thiamine biosynthesis protein ThiS [K03154]

The pathway described above: Sulfur relay system - Ralstonia pickettii 12J
KEGG pathway rpi04122
Class: Genetic Information Processing > Folding, sorting and degradation

Ubiquitin and ubiquitin-like proteins (Ubls) are signalling messengers that control many cellular functions, such as cell proliferation, apoptosis, and DNA repair. It is suggested that Ub-protein modification evolved from prokaryotic sulfurtransfer systems. Molybdenum cofactor (Moco) and thiamin are sulfur-containing cofactors whose biosynthesis includes a key sulfur transfer step that uses unique sulfur carrier proteins, MoaD and ThiS. Ubiquitin, MoaD, and ThiS are all structurally related proteins whose C-termini are activated through adenylation by homologous E1-like enzymes. s2T biosynthesis may share similar chemistry with Moco and thiamin synthesis. In Saccharomyces cerevisiae, Urm1 and Uba4 function as part of a ubl protein conjugation system, though they have sequence homology to bacterial sulfur-transfer enzymes and the ability to function in sulfur transfer.
